Aminosugar metabolism in Streptococcus mutans SA38
Subsystem of AGORA2 Streptococcus mutans SA38, a genome-scale metabolic model of Streptococcus mutans SA38, version 2.01. It holds 12 reactions and 17 genes.

- N-acetyl-D-glucosamine + ATP → N-acetyl-D-glucosamine 6-phosphate(2-) + ADP + H+ in the cytosol. N-Acetylglucosamine Kinase (EC 2.7.1.59), no gene assigned.
- N-acetyl-D-glucosamine 6-phosphate(2-) ⇌ N-Acetyl-D-glucosamine 1-phosphate in the cytosol. Phosphoacetylglucosamine Mutase (EC 5.4.2.3), encoded by SMU103_RS07795 or WP_002265571.1.
- N-Acetyl-D-glucosamine 1-phosphate + H+ + UTP → Diphosphate + UDP-N-acetyl-alpha-D-glucosamine(2-) in the cytosol. UDP-N-Acetylglucosamine Diphosphorylase (EC 2.7.7.23), encoded by 857104.3.846_5_4.peg.
- UDP-N-acetyl-alpha-D-glucosamine(2-) ⇌ UDP-N-acetyl-D-mannosamine in the cytosol. UDP-N-acetylglucosamine 2-epimerase (EC 5.1.3.14), encoded by wecB [WP_002263104.1] or SMU103_RS03135.
- UDP-N-acetyl-D-mannosamine + Undecaprenyl diphospho N-acetyl-glucosamine ⇌ N-Acetyl-beta-D-mannosaminyl-1,4-N-acetyl-D- glucosaminyldiphosphoundecaprenol + H+ + UDP in the cytosol. beta-1,4-N-acetylmannosaminyltransferase (EC 2.4.1.187), no gene assigned.
- H2O + UDP-N-acetyl-alpha-D-glucosamine(2-) ⇌ N-acetyl-D-mannosamine + H+ + UDP in the cytosol. UDP-N-acetyl-D-glucosamine 2-epimerase (Hydrolysis) (EC 3.2.1.183, 5.1.3.14, 5.1.3.7), encoded by SMU103_RS03135 or wecB [WP_002263104.1].
- UDP-N-acetyl-alpha-D-glucosamine(2-) ⇌ UDP-N-acetyl-D-galactosamine(2-) in the cytosol. UDP-N-Acetylglucosamine 4-Epimerase (EC 5.1.3.7), encoded by WP_002266122.1 or SMU103_RS00505 or SMU103_RS03735.
- Phosphoenolpyruvate + UDP-N-acetyl-alpha-D-glucosamine(2-) ⇌ phosphate + UDP-N-acetyl-3-O-(1-carboxyvinyl)-D-glucosamine in the cytosol. UDP-N-acetylglucosamine 1-carboxyvinyltransferase (EC 2.5.1.7), encoded by SMU103_RS03585 or WP_002262980.1 or murA [WP_002262937.1] or SMU103_RS03380.
- N-acetyl-D-glucosamine 6-phosphate(2-) + H2O → Acetate + D-Glucosamine 6-phosphate in the cytosol. N-Acetylglucosamine-6-Phosphate Deacetylase (EC 3.5.1.25), encoded by SMU103_RS07130 or WP_032534846.1.
- D-Glucosamine 6-phosphate + H2O → D-Fructose 6-phosphate + Ammonium in the cytosol. Glucosamine-6-Phosphate Deaminase (EC 3.5.99.6), encoded by WP_002265393.1 or SMU103_RS09085.
- D-Fructose 6-phosphate + L-glutamine → D-Glucosamine 6-phosphate + L-glutamate in the cytosol. Glutamine-Fructose-6-Phosphate Transaminase (EC 2.6.1.16), encoded by 857104.3.216.peg.
- UDP-glucosamine ⇌ UDP-galactosamine in the cytosol. UDPglucosamine 4-epimerase, encoded by SMU103_RS00505 or SMU103_RS03735 or WP_002266122.1.